Glyoxylate and dicarboxylate metabolism in Candidatus Stoquefichus sp. KLE1796
Subsystem of 1574263.0 (lanl/friendlyNets), a genome-scale metabolic model of Candidatus Stoquefichus sp. KLE1796. It holds 5 reactions and 6 genes.
The model file names no subsystems; reactions are grouped by the subsystem or pathway that their identifiers have in BiGG, VMH, KEGG or MetaCyc, so a group may be only a fragment of its pathway.

1. (R)-Glycerate:NAD+ oxidoreductase, EC 1.1.1.60
   NAD + Glycerate ⇌ Tartronate semialdehyde + NADH + H+  (cytosol)
   Genes: WP_050635756.1

2. (R)-Glycerate:NADP+ oxidoreductase, EC 1.1.1.60
   NADP + Glycerate ⇌ NADPH + H+ + Tartronate semialdehyde  (cytosol)
   Genes: WP_050635756.1

3. (R,R)-tartrate hydro-lyase (oxaloacetate-forming), EC 4.2.1.32
   Tartrate → Oxaloacetate + H2O  (cytosol)
   Genes: WP_050638501.1 or WP_050638500.1

4. 4-hydroxy-2-oxoglutarate glyoxylate-lyase (pyruvate-forming), EC 4.1.3.16, 4.1.3.42
   4-Hydroxy-2-oxoglutarate ⇌ Pyruvate + Glyoxalate  (cytosol)
   Genes: WP_050637791.1 and WP_050637791.1

5. 2-Phosphoglycolate phosphohydrolase, EC 3.1.3.18
   2-Phosphoglycolate + H2O → Glycolate + Phosphate  (cytosol)
   Genes: WP_050635836.1 or WP_050637700.1

Genes: WP_050635756.1, WP_050638501.1, WP_050638500.1, WP_050637791.1, WP_050635836.1, WP_050637700.1